Cardiolipin Biosynthesis CL(10:0/16:1(9Z)/16:1(11Z)/22:0) (PW005477)

Organism: Saccharomyces cerevisiae S288C
Source: YMDB

Reactions of these enzymes among the pathway's metabolites
1. PA(10:0/16:1(9Z)) + Hydrogen Ion + Cytidine triphosphate => Pyrophosphate + CDP-DG(10:0/16:1(9Z)); enzyme: Phosphatidate cytidylyltransferase (CDS1), Phosphatidate cytidylyltransferase, mitochondrial (TAM41)
2. CDP-DG(10:0/16:1(9Z)) + Glycerol 3-phosphate => PGP(16:0/16:0) + Hydrogen Ion + Cytidine monophosphate; enzyme: CDP-diacylglycerol--glycerol-3-phosphate 3-phosphatidyltransferase (PGS1)
3. PGP(16:0/16:0) + water => phosphate + PG(16:0/16:0); enzyme: Phosphatidylglycerophosphatase GEP4, mitochondrial (GEP4)
4. PG(16:0/16:0) + CDP-DG(16:1(11Z)/22:0) => Cytidine monophosphate + Hydrogen Ion + CL(10:0/16:1(9Z)/16:1(11Z)/22:0); enzyme: Cardiolipin synthase (CRD1)
5. CL(10:0/16:1(9Z)/16:1(11Z)/22:0) => 1-MLCL(0:0/16:0/16:0/16:0); enzyme: Cld1p (N1P9W4)
6. 2-MLCL(16:0/16:0/16:0/0:0) => CL(10:0/16:1(9Z)/16:1(11Z)/22:0); enzyme: Taz1p (N1NWI7)

Proteins
Probable 1-acyl-sn-glycerol-3-phosphate acyltransferase (SLC1, YDL052C, P33333); Glycerol-3-phosphate O-acyltransferase 1 (GPT1, YBL011W, P32784); Glycerol-3-phosphate O-acyltransferase 2 (GPT2, YKR067W, P36148); Lysophospholipid acyltransferase (ALE1, YOR175C, Q08548); CDP-diacylglycerol--glycerol-3-phosphate 3-phosphatidyltransferase (PGS1, YCL004W, P25578); Phosphatidate cytidylyltransferase (CDS1, YBR029C, P38221); Cardiolipin synthase (CRD1, YDL142C, Q07560); Lipase 5 (TGL5, YOR081C, Q12043); Lipase 4 (TGL4, YKR089C, P36165); Phosphatidylglycerophosphatase GEP4, mitochondrial (GEP4, YHR100C, P38812); Taz1p (N1NWI7); Cld1p (N1P9W4); Mitochondrial distribution and morphology protein 35 (MDM35, YKL053C-A, O60200); Mitochondrial distribution and morphology protein 10 (MDM10, YAL010C, P18409); Maintenance of mitochondrial morphology protein 1 (MMM1, YLL006W, P41800); Mitochondrial distribution and morphology protein 34 (MDM34, YGL219C, P53083); Phosphatidate cytidylyltransferase, mitochondrial (TAM41, YGR046W, P53230); Protein UPS1, mitochondrial (UPS1, YLR193C, Q05776); Lysophosphatidic acid:oleoyl-CoA acyltransferase 1 (LOA1, YPR139C, Q06508); Mitochondrial distribution and morphology protein 12 (MDM12, YOL009C, Q92328)

Metabolites
Coenzyme A; Glycerol 3-phosphate; Pyrophosphate; LPA(16:0/0:0); Cytidine triphosphate; Palmityl-CoA; Dihydroxyacetone phosphate; Cytidine monophosphate; NADPH; NADP; hexadec-2-enoyl-CoA; palmitoyl-CoA; hydron; water; phosphate; PA(16:0/16:1(9Z)); CL(10:0/16:1(9Z)/16:1(11Z)/22:0); 1-MLCL(0:0/16:0/16:0/16:0); 2-MLCL(16:0/16:0/16:0/0:0); CDP-DG(10:0/16:1(9Z)); CDP-DG(16:1(11Z)/22:0); PA(10:0/16:1(9Z)); PGP(16:0/16:0); PG(16:0/16:0); Glycerone phosphate